blankName (saracardoso/Metabolic_Models): Transport reactions (part 10 of 20)
Organism: Homo sapiens
4034 reactions and 586 genes.

reaction | equation | compartment | EC | gene rule | PMID
MAR07253 | xylitol [cytosol] ⇌ xylitol [extracellular] | several | - | - | -
MAR07372 | keratan sulfate I [Golgi apparatus] → keratan sulfate I [extracellular] | several | - | - | -
MAR07374 | keratan sulfate I [extracellular] → keratan sulfate I [lysosome] | several | - | - | -
MAR07453 | keratan sulfate II (core 2-linked) [Golgi apparatus] → keratan sulfate II (core 2-linked) [extracellular] | several | - | - | -
MAR07454 | keratan sulfate II (core 2-linked) [extracellular] → keratan sulfate II (core 2-linked) [lysosome] | several | - | - | -
MAR07482 | keratan sulfate II (core 4-linked) [Golgi apparatus] → keratan sulfate II (core 4-linked) [extracellular] | several | - | - | -
MAR07483 | keratan sulfate II (core 4-linked) [extracellular] → keratan sulfate II (core 4-linked) [lysosome] | several | - | - | -
MAR07499 | chondroitin sulfate A (GalNAc4S-GlcA) proteoglycan [Golgi apparatus] → chondroitin sulfate A (GalNAc4S-GlcA) proteoglycan [extracellular] | several | - | SLC29A2 | -
MAR07500 | chondroitin sulfate A (GalNAc4S-GlcA) proteoglycan [extracellular] → chondroitin sulfate A (GalNAc4S-GlcA) proteoglycan [lysosome] | several | - | - | -
MAR07511 | chondroitin sulfate B - dermatan sulfate (IdoA2S-GalNAc4S) proteoglycan [Golgi apparatus] → chondroitin sulfate B - dermatan sulfate (IdoA2S-GalNAc4S) proteoglycan [extracellular] | several | - | - | -
MAR07512 | chondroitin sulfate B - dermatan sulfate (IdoA2S-GalNAc4S) proteoglycan [extracellular] → chondroitin sulfate B - dermatan sulfate (IdoA2S-GalNAc4S) proteoglycan [lysosome] | several | - | - | -
MAR07523 | chondroitin sulfate C (GalNAc6S-GlcA) proteoglycan [Golgi apparatus] → chondroitin sulfate C (GalNAc6S-GlcA) proteoglycan [extracellular] | several | - | - | - Closed in the default model.
MAR07524 | chondroitin sulfate C (GalNAc6S-GlcA) proteoglycan [extracellular] → chondroitin sulfate C (GalNAc6S-GlcA) proteoglycan [lysosome] | several | - | - | -
MAR07539 | chondroitin sulfate D (GlcNAc6S-GlcA2S) proteoglycan [Golgi apparatus] → chondroitin sulfate D (GlcNAc6S-GlcA2S) proteoglycan [extracellular] | several | - | - | -
MAR07540 | chondroitin sulfate D (GlcNAc6S-GlcA2S) proteoglycan [extracellular] → chondroitin sulfate D (GlcNAc6S-GlcA2S) proteoglycan [lysosome] | several | - | - | -
MAR07555 | chondroitin sulfate E (GalNAc4,6diS-GlcA) proteoglycan [Golgi apparatus] → chondroitin sulfate E (GalNAc4,6diS-GlcA) proteoglycan [extracellular] | several | - | - | -
MAR07556 | chondroitin sulfate E (GalNAc4,6diS-GlcA) proteoglycan [extracellular] → chondroitin sulfate E (GalNAc4,6diS-GlcA) proteoglycan [lysosome] | several | - | - | -
MAR07579 | PA6 [Golgi apparatus] → PA6 [extracellular] | several | - | - | - Closed in the default model.
MAR07581 | PA6 [extracellular] → PA6 [lysosome] | several | - | - | -
MAR07583 | n2m2nmasn [Golgi apparatus] ⇌ n2m2nmasn [extracellular] | several | - | - | -
MAR07584 | n2m2nmasn [extracellular] → n2m2nmasn [lysosome] | several | - | - | -
MAR07608 | 2-acetyl-1-alkyl-sn-glycero-3-phosphocholine [cytosol] ⇌ 2-acetyl-1-alkyl-sn-glycero-3-phosphocholine [extracellular] | several | - | - | -
MAR07609 | 1-organyl-2-lyso-sn-glycero-3-phosphocholine [cytosol] → 1-organyl-2-lyso-sn-glycero-3-phosphocholine [extracellular] | several | - | - | - Closed in the default model.
MAR07634 | 3 5-hydroxy-L-tryptophan [cytosol] + 2 ATP [cytosol] + 2 H2O [cytosol] → 3 5-hydroxy-L-tryptophan [extracellular] + 2 ADP [cytosol] + 2 H+ [cytosol] + 2 Pi [cytosol] | several | - | SLC18A1 or SLC18A2 | -
MAR07635 | 3 adrenaline [cytosol] + 2 ATP [cytosol] + 2 H2O [cytosol] → 2 ADP [cytosol] + 3 adrenaline [extracellular] + 2 H+ [cytosol] + 2 Pi [cytosol] | several | - | SLC18A1 or SLC18A2 | - Closed in the default model.
MAR09192 | adrenaline [cytosol] ⇌ adrenaline [extracellular] | several | - | SLC22A2 or SLC29A4 or SLC22A1 | -
MAR07679 | 1-methylnicotinamide [cytosol] + ATP [cytosol] + H2O [cytosol] → 1-methylnicotinamide [extracellular] + ADP [cytosol] + H+ [cytosol] + Pi [cytosol] | several | - | - | - Closed in the default model.
MAR09618 | 1-methylnicotinamide [cytosol] ⇌ 1-methylnicotinamide [extracellular] | several | - | SLC22A2 or SLC22A1 | -
MAR07680 | cys-gly [extracellular] + 2 H+ [extracellular] → cys-gly [cytosol] + 2 H+ [cytosol] | several | - | SLC15A1 or SLC15A2 | - Closed in the default model.
MAR07690 | PNP [cytosol] → PNP [extracellular] | several | - | - | - Closed in the default model.
MAR07691 | ATP [cytosol] + cAMP [cytosol] + H2O [cytosol] → ADP [cytosol] + cAMP [extracellular] + H+ [cytosol] + Pi [cytosol] | several | - | ABCC5 or ABCC11 or ABCC4 | -
MAR07692 | ATP [cytosol] + cGMP [cytosol] + H2O [cytosol] → ADP [cytosol] + cGMP [extracellular] + H+ [cytosol] + Pi [cytosol] | several | - | ABCC5 or ABCC11 or ABCC4 | -
MAR07735 | heme [cytosol] ⇌ heme [extracellular] | several | - | SLC46A1 | 17129779
MAR07774 | NAD+ [cytosol] → NAD+ [extracellular] | several | - | - | - Closed in the default model.
MAR07781 | ADP [cytosol] → ADP [extracellular] | several | - | - | - Closed in the default model.
MAR07787 | CTP [cytosol] → CTP [extracellular] | several | - | - | -
MAR07798 | CO [cytosol] ⇌ CO [extracellular] | several | - | - | -
MAR07896 | ethanolamine [cytosol] ⇌ ethanolamine [extracellular] | several | - | - | -
MAR07898 | ITP [cytosol] ⇌ ITP [extracellular] | several | - | - | -
MAR07900 | dITP [cytosol] ⇌ dITP [extracellular] | several | - | - | -
MAR07903 | malonate [cytosol] → malonate [extracellular] | several | - | - | - Closed in the default model.
MAR07904 | Na+ [extracellular] + selenate [extracellular] → Na+ [cytosol] + selenate [cytosol] | several | - | SLC13A1 | -
MAR07905 | ADP-ribose [cytosol] ⇌ ADP-ribose [extracellular] | several | - | CD38 | -
MAR07906 | dihydroneopterin [cytosol] → dihydroneopterin [extracellular] | several | - | - | - Closed in the default model.
MAR07961 | 6beta-hydroxytestosterone [cytosol] → 6beta-hydroxytestosterone [extracellular] | several | - | - | - Closed in the default model.
MAR07964 | ATP [cytosol] + estrone-glucuronide [cytosol] + H2O [cytosol] → ADP [cytosol] + estrone-glucuronide [extracellular] + H+ [cytosol] + Pi [cytosol] | several | - | ABCC3 | - Closed in the default model.
MAR07967 | androsterone-glucuronide [cytosol] + ATP [cytosol] + H2O [cytosol] → ADP [cytosol] + androsterone-glucuronide [extracellular] + H+ [cytosol] + Pi [cytosol] | several | - | ABCC1 | -
MAR07975 | 5alpha-dihydrotestosterone-sulfate [cytosol] → 5alpha-dihydrotestosterone-sulfate [extracellular] | several | - | - | - Closed in the default model.
MAR07979 | testosterone sulfate [cytosol] → testosterone sulfate [extracellular] | several | - | - | - Closed in the default model.
MAR07982 | ATP [cytosol] + etiocholan-3alpha-ol-17-one 3-glucuronide [cytosol] + H2O [cytosol] → ADP [cytosol] + etiocholan-3alpha-ol-17-one 3-glucuronide [extracellular] + H+ [cytosol] + Pi [cytosol] | several | - | ABCC1 | -
MAR07986 | 16-glucuronide-estriol [cytosol] + ATP [cytosol] + H2O [cytosol] → 16-glucuronide-estriol [extracellular] + ADP [cytosol] + H+ [cytosol] + Pi [cytosol] | several | - | ABCC1 | -
MAR07990 | 5alpha-dihydrotestosterone-glucuronide [cytosol] + ATP [cytosol] + H2O [cytosol] → 5alpha-dihydrotestosterone-glucuronide [extracellular] + ADP [cytosol] + H+ [cytosol] + Pi [cytosol] | several | - | ABCC1 | -
MAR07994 | vitamin D2 [cytosol] ⇌ vitamin D2 [extracellular] | several | - | - | -
MAR07997 | 25-hydroxyvitamin D2 [cytosol] ⇌ 25-hydroxyvitamin D2 [extracellular] | several | - | - | -
MAR08010 | calcidiol [cytosol] ⇌ calcidiol [extracellular] | several | - | - | -
MAR08023 | [protein]-L-lysine [cytosol] ⇌ [protein]-L-lysine [extracellular] | several | - | - | -
MAR01597: Peptide (Lysine) Nuclear Transport via Diffusion | [protein]-L-lysine [extracellular] ⇌ [protein]-L-lysine [nucleus] | several | 3.1.4.17 | - | -
MAR08031 | debrisoquin [cytosol] ⇌ debrisoquin [extracellular] | several | - | SLC22A2 | -
MAR08033 | 4-hydroxy-debrisoquine [cytosol] ⇌ 4-hydroxy-debrisoquine [extracellular] | several | - | - | -
MAR08035 | 4-nitrocatechol [cytosol] → 4-nitrocatechol [extracellular] | several | - | - | - Closed in the default model.
MAR08039 | coumarin [cytosol] → coumarin [extracellular] | several | - | - | - Closed in the default model.
MAR08041 | umbelliferone [cytosol] → umbelliferone [extracellular] | several | - | - | - Closed in the default model.
MAR08042 | antipyrine [cytosol] ⇌ antipyrine [extracellular] | several | - | - | -
MAR08044 | edaravone [cytosol] ⇌ edaravone [extracellular] | several | - | - | -
MAR08045 | omeprazole [cytosol] ⇌ omeprazole [extracellular] | several | - | - | -
MAR08047 | 5-hydroxy-omeprazole [cytosol] ⇌ 5-hydroxy-omeprazole [extracellular] | several | - | - | -
MAR08048 | paclitaxel [cytosol] → paclitaxel [extracellular] | several | - | - | - Closed in the default model.
MAR08050 | 6-hydroxypaclitaxel [cytosol] → 6-hydroxypaclitaxel [extracellular] | several | - | - | - Closed in the default model.
MAR08051 | tolbutamide [cytosol] → tolbutamide [extracellular] | several | - | - | - Closed in the default model.
MAR08053 | 4-hydroxy-tolbutamide [cytosol] → 4-hydroxy-tolbutamide [extracellular] | several | - | - | - Closed in the default model.
MAR08054 | nifedipine [cytosol] → nifedipine [extracellular] | several | - | - | - Closed in the default model.
MAR08056 | hydroxy-nifedipine [cytosol] → hydroxy-nifedipine [extracellular] | several | - | - | - Closed in the default model.
MAR08057 | ebastine [cytosol] ⇌ ebastine [extracellular] | several | - | - | -
MAR08061 | hydroxylated-ebastine [cytosol] ⇌ hydroxylated-ebastine [extracellular] | several | - | - | -
MAR08073 | deoxyribose [cytosol] → deoxyribose [extracellular] | several | - | - | - Closed in the default model.
MAR08079 | 2-methylcitrate [cytosol] ⇌ 2-methylcitrate [extracellular] | several | - | - | -
MAR08080 | 3,4-dihydroxyphenylethyleneglycol [cytosol] ⇌ 3,4-dihydroxyphenylethyleneglycol [extracellular] | several | - | - | -
MAR08095 | norepinephrine sulfate [cytosol] → norepinephrine sulfate [extracellular] | several | - | - | -
MAR08101 | 4-nitrophenyl-sulfate [cytosol] → 4-nitrophenyl-sulfate [extracellular] | several | - | - | - Closed in the default model.
MAR08103 | 4-pyridoxate [cytosol] + ATP [cytosol] + H2O [cytosol] → 4-pyridoxate [extracellular] + ADP [cytosol] + H+ [cytosol] + Pi [cytosol] | several | - | - | -
MAR08104 | 5-alpha-dihydrotestosterone [cytosol] ⇌ 5-alpha-dihydrotestosterone [extracellular] | several | - | - | -
MAR08154 | gal-glcnac-gal-globoside [cytosol] → gal-glcnac-gal-globoside [extracellular] | several | - | - | - Closed in the default model.
MAR08158 | sialyl(1,3)-sialyl(2,6)-galactosylgloboside [cytosol] → sialyl(1,3)-sialyl(2,6)-galactosylgloboside [extracellular] | several | - | - | - Closed in the default model.
MAR08161 | sialyl(2,3)-sialyl(2,6)-galactosylgloboside [cytosol] → sialyl(2,3)-sialyl(2,6)-galactosylgloboside [extracellular] | several | - | - | - Closed in the default model.
MAR08164 | disialylgalactosylgloboside [cytosol] ⇌ disialylgalactosylgloboside [extracellular] | several | - | - | -
MAR08214 | digalactosylceramidesulfate [cytosol] → digalactosylceramidesulfate [extracellular] | several | - | - | - Closed in the default model.
MAR08223 | fucosyl-galactosylgloboside [cytosol] → fucosyl-galactosylgloboside [extracellular] | several | - | - | - Closed in the default model.
MAR08225 | acetyl-CoA [cytosol] ⇌ acetyl-CoA [Golgi apparatus] | several | - | SLC33A1 | -
MAR08229 | 9-O-acetylated-GD3 [cytosol] ⇌ 9-O-acetylated-GD3 [extracellular] | several | - | - | -
MAR08231 | 9-O-acetylated-GT3 [cytosol] ⇌ 9-O-acetylated-GT3 [extracellular] | several | - | - | -
MAR08240 | sphinganine-1-phosphate [cytosol] ⇌ sphinganine-1-phosphate [extracellular] | several | - | - | -
MAR08247 | sphingosylphosphorylcholine [cytosol] ⇌ sphingosylphosphorylcholine [extracellular] | several | - | - | -
MAR08253 | galgalgalthcrm heparan sulfate [cytosol] → galgalgalthcrm heparan sulfate [extracellular] | several | - | - | - Closed in the default model.
MAR08266 | fucacgalfucgalacglcgalgluside heparan sulfate [cytosol] → fucacgalfucgalacglcgalgluside heparan sulfate [extracellular] | several | - | - | - Closed in the default model.
MAR08270 | fucgalfucgalacglcgalgluside heparan sulfate [cytosol] → fucgalfucgalacglcgalgluside heparan sulfate [extracellular] | several | - | - | - Closed in the default model.
MAR08273 | glycolipid [cytosol] → glycolipid [extracellular] | several | - | - | - Closed in the default model.
MAR08283 | galfuc12gal14acglcgalgluside heparan sulfate [cytosol] → galfuc12gal14acglcgalgluside heparan sulfate [extracellular] | several | - | - | - Closed in the default model.
MAR08290 | type III A glycolipid [cytosol] → type III A glycolipid [extracellular] | several | - | - | - Closed in the default model.
MAR08297 | type IIIAb [cytosol] → type IIIAb [extracellular] | several | - | - | - Closed in the default model.
MAR08300 | galfucgalacglcgal14acglcgalgluside heparan sulfate [cytosol] → galfucgalacglcgal14acglcgalgluside heparan sulfate [extracellular] | several | - | - | - Closed in the default model.
MAR08304 | galgalfucfucgalacglcgalacglcgal14acglcgalgluside heparan sulfate [cytosol] → galgalfucfucgalacglcgalacglcgal14acglcgalgluside heparan sulfate [extracellular] | several | - | - | - Closed in the default model.
MAR08311 | fucfucfucgalacglc13galacglcgal14acglcgalgluside heparan sulfate [cytosol] ⇌ fucfucfucgalacglc13galacglcgal14acglcgalgluside heparan sulfate [extracellular] | several | - | - | -
MAR08313 | fucfuc132galacglcgal14acglcgalgluside heparan sulfate [cytosol] → fucfuc132galacglcgal14acglcgalgluside heparan sulfate [extracellular] | several | - | - | - Closed in the default model.
MAR08315 | fucfucfucgalacglcgal14acglcgalgluside heparan sulfate [cytosol] → fucfucfucgalacglcgal14acglcgalgluside heparan sulfate [extracellular] | several | - | - | - Closed in the default model.
MAR08321 | IV3Neu5Ac,III4Fuc-Lc4Cer [cytosol] ⇌ IV3Neu5Ac,III4Fuc-Lc4Cer [extracellular] | several | - | - | -
MAR08324 | lacto-N-fucopentaosyl-III-ceramide [cytosol] → lacto-N-fucopentaosyl-III-ceramide [extracellular] | several | - | - | - Closed in the default model.
MAR08329 | 3,8-LD1 [cytosol] ⇌ 3,8-LD1 [extracellular] | several | - | - | -
MAR08336 | III3Fuc-nLc6Cer [cytosol] → III3Fuc-nLc6Cer [extracellular] | several | - | - | - Closed in the default model.
MAR08339 | VI3NeuAc-nLc6Cer [cytosol] → VI3NeuAc-nLc6Cer [extracellular] | several | - | - | - Closed in the default model.
MAR08340 | L-arabinose [cytosol] ⇌ L-arabinose [extracellular] | several | - | - | -
MAR08343 | L-arabitol [cytosol] → L-arabitol [extracellular] | several | - | - | -
MAR08374 | chitin-component [cytosol] → chitin-component [extracellular] | several | - | - | - Closed in the default model.
MAR08408 | H2O2 [cytosol] → H2O2 [extracellular] | several | - | - | - Closed in the default model.
MAR08420 | 2,6-dimethylheptanoyl-carnitine [cytosol] ⇌ 2,6-dimethylheptanoyl-carnitine [extracellular] | several | - | - | -
MAR08520 | 1-alkyl-2-lysoglycerol-3-phosphocholine [cytosol] → 1-alkyl-2-lysoglycerol-3-phosphocholine [extracellular] | several | - | - | - Closed in the default model.
MAR08536 | tyramine-O-sulfate [cytosol] → tyramine-O-sulfate [extracellular] | several | - | - | - Closed in the default model.
MAR08567 | maltodecaose [cytosol] ⇌ maltodecaose [extracellular] | several | - | - | -
MAR08586 | maltose [cytosol] ⇌ maltose [extracellular] | several | - | SLC2A3 | -
MAR08593 | androsterone [cytosol] ⇌ androsterone [extracellular] | several | - | - | -
MAR08595 | limonene [cytosol] ⇌ limonene [extracellular] | several | - | - | -
MAR08597 | (-)-trans-carveol [cytosol] ⇌ (-)-trans-carveol [extracellular] | several | - | - | -
MAR08599 | perillyl alcohol [cytosol] → perillyl alcohol [extracellular] | several | - | - | - Closed in the default model.
MAR08600 | (+)-alpha-pinene [cytosol] → (+)-alpha-pinene [extracellular] | several | - | - | - Closed in the default model.
MAR08602 | alpha-pinene-oxide [cytosol] → alpha-pinene-oxide [extracellular] | several | - | - | - Closed in the default model.
MAR08612 | aquacob(III)alamin [extracellular] → aquacob(III)alamin [cytosol] | several | - | - | -
MAR08636 | cytosine [cytosol] ⇌ cytosine [extracellular] | several | - | SLC29A2 | -
MAR08678 | cortisol [cytosol] ⇌ cortisol [extracellular] | several | - | - | -
MAR08679 | corticosterone [cytosol] ⇌ corticosterone [extracellular] | several | - | - | -
MAR08686 | 3-mercaptolactate-cysteine-disulfide [cytosol] → 3-mercaptolactate-cysteine-disulfide [extracellular] | several | - | - | - Closed in the default model.
MAR08696 | beta-carotene [cytosol] ⇌ beta-carotene [extracellular] | several | - | - | -
MAR08723 | dopamine-3-O-sulfate [cytosol] → dopamine-3-O-sulfate [extracellular] | several | - | - | -
MAR08732 | 3 Na+ [extracellular] + selenate [extracellular] → 3 Na+ [cytosol] + selenate [cytosol] | several | - | SLC13A1 | - Closed in the default model.
MAR08760 | D-tagatose [extracellular] → D-tagatose [cytosol] | several | - | - | -
MAR08797 | phenylacetylglutamine [cytosol] ⇌ phenylacetylglutamine [extracellular] | several | - | - | -
MAR08846 | dehydroascorbic acid [cytosol] ⇌ dehydroascorbic acid [extracellular] | several | - | SLC2A3 or SLC2A1 or SLC2A4 | -
MAR08849 | 3,5,3-triiodothyronine-4-sulfate [cytosol] → 3,5,3-triiodothyronine-4-sulfate [extracellular] | several | - | - | - Closed in the default model.
MAR08850 | ATP [cytosol] + H2O [cytosol] + testosterone glucuronide [cytosol] → ADP [cytosol] + H+ [cytosol] + Pi [cytosol] + testosterone glucuronide [extracellular] | several | - | ABCC1 | -
MAR08852 | testosterone [cytosol] ⇌ testosterone [extracellular] | several | - | - | -
MAR08853 | 3 Na+ [extracellular] + thiosulfate [extracellular] → 3 Na+ [cytosol] + thiosulfate [cytosol] | several | - | SLC13A1 | - Closed in the default model.
MAR08854 | thromboxane A2 [cytosol] ⇌ thromboxane A2 [extracellular] | several | - | - | -
MAR08861 | H2O [cytosol] + urea [cytosol] → H2O [extracellular] + urea [extracellular] | several | - | SLC14A2 or SLC14A1 | - Closed in the default model.
MAR08863 | 12-hydroxydodecanoic acid [cytosol] → 12-hydroxydodecanoic acid [extracellular] | several | - | - | - Closed in the default model.
MAR08864 | 14-hydroxytetradecanoic acid [cytosol] → 14-hydroxytetradecanoic acid [extracellular] | several | - | - | - Closed in the default model.
MAR08865 | 16-hydroxyhexadecanoic acid [cytosol] → 16-hydroxyhexadecanoic acid [extracellular] | several | - | - | - Closed in the default model.
MAR08866 | 19-hydroxytestosterone [cytosol] ⇌ 19-hydroxytestosterone [extracellular] | several | - | - | -
MAR08869 | aflatoxin B1-exo-8,9-epoxide [cytosol] ⇌ aflatoxin B1-exo-8,9-epoxide [extracellular] | several | - | - | -
MAR08870 | estradiol-17beta [cytosol] ⇌ estradiol-17beta [extracellular] | several | - | - | -
MAR08873 | IV3NeuAc,III3Fuc-nLc4Cer [cytosol] ⇌ IV3NeuAc,III3Fuc-nLc4Cer [extracellular] | several | - | - | -
MAR08878 | globoside [cytosol] ⇌ globoside [extracellular] | several | - | - | -
MAR08881 | GD1beta [cytosol] → GD1beta [extracellular] | several | - | - | - Closed in the default model.
MAR08883 | GD1c [cytosol] ⇌ GD1c [extracellular] | several | - | - | -
MAR08889 | betaine [extracellular] + 2 Na+ [extracellular] → betaine [cytosol] + 2 Na+ [cytosol] | several | - | SLC6A12 | - Closed in the default model.
MAR08892 | ATP [cytosol] + H2O [cytosol] + K+ [extracellular] → ADP [cytosol] + H+ [cytosol] + K+ [cytosol] + Pi [cytosol] | several | 3.6.3.10 | (ATP4A and ATP4B) or (ATP12A and ATP4B) | - Closed in the default model.
MAR08893 | glycerate [cytosol] → glycerate [extracellular] | several | - | - | -
MAR08896 | GP1calpha [cytosol] ⇌ GP1calpha [extracellular] | several | - | - | -
MAR08898 | GP1c [cytosol] → GP1c [extracellular] | several | - | - | - Closed in the default model.
MAR08899 | GQ1balpha [cytosol] ⇌ GQ1balpha [extracellular] | several | - | - | -
MAR08901 | GQ1b [cytosol] ⇌ GQ1b [extracellular] | several | - | - | -
MAR08903 | GT1a [cytosol] ⇌ GT1a [extracellular] | several | - | - | -
MAR08905 | 4-hydroxy-17beta-estradiol [cytosol] ⇌ 4-hydroxy-17beta-estradiol [extracellular] | several | - | - | -
MAR08907 | 4-hydroxyphenylacetate [cytosol] ⇌ 4-hydroxyphenylacetate [extracellular] | several | - | - | -
MAR08913 | lactose [Golgi apparatus] → lactose [cytosol] | several | - | - | - Closed in the default model.
MAR08763 | lactose [cytosol] → lactose [lysosome] | several | - | - | - Closed in the default model.
MAR08925 | Na+ [extracellular] + NH3 [cytosol] → Na+ [cytosol] + NH3 [extracellular] | several | - | SLC9A3 or SLC9A1 or SLC9A2 | - Closed in the default model.
MAR08927 | (1R,2S)-naphthalene 1,2-oxide [cytosol] ⇌ (1R,2S)-naphthalene 1,2-oxide [extracellular] | several | - | - | -
MAR08931 | progesterone [cytosol] ⇌ progesterone [extracellular] | several | - | - | -
MAR09173 | XTP [cytosol] ⇌ XTP [extracellular] | several | - | - | -
MAR09175 | itaconate [cytosol] → itaconate [extracellular] | several | - | - | - Closed in the default model.
MAR09176 | estriol [cytosol] ⇌ estriol [extracellular] | several | - | - | -
MAR09182 | D-arginine [cytosol] ⇌ D-arginine [extracellular] | several | - | - | -
MAR09183 | ADP-glucose [cytosol] ⇌ ADP-glucose [extracellular] | several | - | - | -
MAR09184 | ADP-mannose [cytosol] ⇌ ADP-mannose [extracellular] | several | - | - | -
MAR09185 | D-ribulose [cytosol] ⇌ D-ribulose [extracellular] | several | - | - | -
MAR09187 | glucose-1,6-bisphosphate [cytosol] ⇌ glucose-1,6-bisphosphate [extracellular] | several | - | - | -
MAR09188 | hyodeoxycholate [cytosol] → hyodeoxycholate [extracellular] | several | - | - | - Closed in the default model.
MAR09189 | glycodeoxycholate [cytosol] → glycodeoxycholate [extracellular] | several | - | - | - Closed in the default model.
MAR09193 | agmatine [cytosol] ⇌ agmatine [extracellular] | several | - | SLC22A2 | -
MAR09608 | lipoic acid [extracellular] + 2 Na+ [extracellular] → lipoic acid [cytosol] + 2 Na+ [cytosol] | several | - | SLC5A6 | -
MAR09610 | Na+ [extracellular] + succinate [extracellular] → Na+ [cytosol] + succinate [cytosol] | several | - | SLC13A2 | -
MAR09636 | L-iduronic acid [cytosol] → L-iduronic acid [extracellular] | several | - | - | -
MAR09638 | 4-aminobutanal [cytosol] ⇌ 4-aminobutanal [extracellular] | several | - | - | -
MAR09639 | alloxan [cytosol] → alloxan [extracellular] | several | - | - | - Closed in the default model.
MAR09641 | sphingosine [cytosol] ⇌ sphingosine [extracellular] | several | - | - | -
MAR09642 | ADP-ribose-2-phosphate [cytosol] ⇌ ADP-ribose-2-phosphate [extracellular] | several | - | - | -
MAR09643 | G00040 [cytosol] ⇌ G00040 [extracellular] | several | - | - | -
MAR09644 | G00079 [cytosol] ⇌ G00079 [extracellular] | several | - | - | -
MAR09645 | G00082 [cytosol] → G00082 [extracellular] | several | - | - | - Closed in the default model.
MAR09647 | V3(NeuAc)2-Gb5Cer [cytosol] ⇌ V3(NeuAc)2-Gb5Cer [extracellular] | several | - | - | -
MAR09651 | G00086 [cytosol] → G00086 [extracellular] | several | - | - | - Closed in the default model.
MAR09652 | homovanillate [cytosol] → homovanillate [extracellular] | several | - | - | - Closed in the default model.
MAR09656 | 4-hydroxyretinoic acid [cytosol] → 4-hydroxyretinoic acid [extracellular] | several | - | - | - Closed in the default model.
MAR09657 | 3-deoxy-D-glycero-D-galacto-2-nonulosonic acid [cytosol] ⇌ 3-deoxy-D-glycero-D-galacto-2-nonulosonic acid [extracellular] | several | - | - | -
MAR09659 | eumelanin [cytosol] → eumelanin [extracellular] | several | - | - | - Closed in the default model.
MAR09720 | dolichol [cytosol] → dolichol [extracellular] | several | - | - | -
MAR09728 | glycogen [cytosol] ⇌ glycogen [extracellular] | several | - | - | -
MAR04312 | D-glucitol [cytosol] ⇌ D-glucitol [extracellular] | several | - | ARCN1 or COPE or COPA or COPB1 or COPG2 or COPG1 or COPB2 | -
MAR08430 | creatine-phosphate [mitochondria] → creatine-phosphate [cytosol] | several | - | - | - Closed in the default model.
MAR09927: Transport of Creatine Phosphate, Extracellular (Assumed Diffusion) | creatine-phosphate [cytosol] → creatine-phosphate [extracellular] | several | - | - | - Closed in the default model.
MAR08070 | (S)-3-sulfolactate [mitochondria] → (S)-3-sulfolactate [cytosol] | several | - | - | -
MAR08071 | (S)-3-sulfolactate [cytosol] → (S)-3-sulfolactate [extracellular] | several | - | - | -
MAR09015 | SAM [cytosol] → SAM [mitochondria] | several | - | SLC25A26 | 14674884
MAR09019 | CDP [cytosol] → CDP [mitochondria] | several | - | - | -
MAR00166 | pentanoyl-CoA [cytosol] ⇌ pentanoyl-CoA [mitochondria] | several | - | - | -
MAR00172 | heptanoyl-CoA [cytosol] → heptanoyl-CoA [mitochondria] | several | - | - | - Closed in the default model.
MAR00175 | octanoyl-CoA [cytosol] → octanoyl-CoA [mitochondria] | several | - | - | - Closed in the default model.
MAR00178 | nonanoyl-CoA [cytosol] → nonanoyl-CoA [mitochondria] | several | - | - | - Closed in the default model.
MAR00182 | decanoyl-CoA [cytosol] ⇌ decanoyl-CoA [mitochondria] | several | - | - | -
MAR00185 | undecanoyl-CoA [cytosol] → undecanoyl-CoA [mitochondria] | several | - | - | - Closed in the default model.
MAR00578 | acyl-CoA pool [cytosol] → acyl-CoA pool [mitochondria] | several | - | - | 1550861
MAR00587 | CL pool [cytosol] ⇌ CL pool [mitochondria] | several | - | - | -
MAR00962 | 5(S)-HPETE [cytosol] ⇌ 5(S)-HPETE [mitochondria] | several | - | - | -
MAR01145 | 5-oxo-6-trans-LTB4 [cytosol] ⇌ 5-oxo-6-trans-LTB4 [mitochondria] | several | - | - | -
MAR01173 | 3-oxo-10(R)-hydroxy-octadeca-(6E,8E,12Z)-trienoate [cytosol] ⇌ 3-oxo-10(R)-hydroxy-octadeca-(6E,8E,12Z)-trienoate [mitochondria] | several | - | - | -
MAR01187 | 5-oxo-(6E)-12-epi-LTB4 [cytosol] ⇌ 5-oxo-(6E)-12-epi-LTB4 [mitochondria] | several | - | - | -
MAR01215 | 3-oxo-10(S)-hydroxy-octadeca-(6E,8E,12Z)-trienoate [cytosol] ⇌ 3-oxo-10(S)-hydroxy-octadeca-(6E,8E,12Z)-trienoate [mitochondria] | several | - | - | -
MAR01243 | 20-COOH-10,11-dihydro-LTB4 [cytosol] ⇌ 20-COOH-10,11-dihydro-LTB4 [mitochondria] | several | - | - | -
MAR01267 | 10,11-dihydro-LTB4-CoA [cytosol] → 10,11-dihydro-LTB4-CoA [mitochondria] | several | - | - | - Closed in the default model.
MAR01284 | 10,11-dihydro-12-epi-LTB4 [cytosol] ⇌ 10,11-dihydro-12-epi-LTB4 [mitochondria] | several | - | - | -
MAR01572 | HMG-CoA [cytosol] ⇌ HMG-CoA [mitochondria] | several | - | - | -
MAR01602 | 5beta-cholestan-3alpha,7alpha,12alpha-triol [cytosol] ⇌ 5beta-cholestan-3alpha,7alpha,12alpha-triol [mitochondria] | several | - | - | 12543708
MAR01925 | cholesterol-STAR [cytosol] → cholesterol-STAR [mitochondria] | several | - | - | - Closed in the default model.
MAR01930 | isocaproic-aldehyde [mitochondria] → isocaproic-aldehyde [cytosol] | several | - | - | -
MAR08100 | isocaproic-aldehyde [cytosol] ⇌ isocaproic-aldehyde [extracellular] | several | - | - | -
MAR01936 | pregnenolone [cytosol] ⇌ pregnenolone [mitochondria] | several | - | - | -
MAR01994 | 11-deoxycortisol [cytosol] → 11-deoxycortisol [mitochondria] | several | - | - | 15583024 Closed in the default model.
MAR01997 | cortisol [cytosol] ⇌ cortisol [mitochondria] | several | - | - | -
MAR02008 | 11-deoxycorticosterone [cytosol] → 11-deoxycorticosterone [mitochondria] | several | - | - | 15583024
MAR02012 | aldosterone [mitochondria] → aldosterone [cytosol] | several | - | - | -
MAR02013 | aldosterone [cytosol] ⇌ aldosterone [extracellular] | several | - | - | -
MAR02065 | estrone-2,3-quinone [cytosol] ⇌ estrone-2,3-quinone [mitochondria] | several | - | - | -
MAR02080 | estrone-3,4-quinone [cytosol] ⇌ estrone-3,4-quinone [mitochondria] | several | - | - | -
MAR02094 | 17beta-estradiol-3,4-quinone [cytosol] + H+ [inner mitochondria] → 17beta-estradiol-3,4-quinone [mitochondria] + H+ [mitochondria] | several | - | - | -
MAR02105 | 17beta-estradiol-2,3-quinone [cytosol] ⇌ 17beta-estradiol-2,3-quinone [mitochondria] | several | - | - | -
MAR03762 | 2-methyl-3-oxopropanoate [cytosol] → 2-methyl-3-oxopropanoate [mitochondria] | several | - | - | - Closed in the default model.
MAR03789 | methylmalonate [cytosol] ⇌ methylmalonate [mitochondria] | several | - | - | -
MAR03818 | L-glutamate 5-semialdehyde [cytosol] ⇌ L-glutamate 5-semialdehyde [mitochondria] | several | - | - | -
MAR03946 | H2O2 [cytosol] → H2O2 [mitochondria] | several | - | - | - Closed in the default model.
MAR03954 | aminoacetone [mitochondria] → aminoacetone [cytosol] | several | - | - | -
MAR11955: Assumed Passive Diffusion into Extracellular Space | aminoacetone [extracellular] ⇌ aminoacetone [cytosol] | several | - | - | -
MAR04205 | thiamin-PP [cytosol] + H+ [inner mitochondria] → H+ [mitochondria] + thiamin-PP [mitochondria] | several | - | - | - Closed in the default model.
MAR04266 | nicotinamide D-ribonucleotide [cytosol] → nicotinamide D-ribonucleotide [mitochondria] | several | - | - | - Closed in the default model.
MAR04684 | phenylacetaldehyde [cytosol] + H+ [inner mitochondria] → H+ [mitochondria] + phenylacetaldehyde [mitochondria] | several | - | - | - Closed in the default model.
MAR04720 | pantetheine [cytosol] ⇌ pantetheine [mitochondria] | several | - | - | -
MAR04729 | N-pantothenoylcysteine [cytosol] ⇌ N-pantothenoylcysteine [mitochondria] | several | - | - | -
MAR04738 | 2-aminoadipate 6-semialdehyde [cytosol] + L-2-aminoadipate [mitochondria] → 2-aminoadipate 6-semialdehyde [mitochondria] + L-2-aminoadipate [cytosol] | several | - | - | - Closed in the default model.
MAR04754 | protoporphyrinogen IX [cytosol] → protoporphyrinogen IX [mitochondria] | several | - | ABCB6 | -
MAR04756 | protoporphyrin [cytosol] → protoporphyrin [mitochondria] | several | - | ABCB6 | - Closed in the default model.
MAR04760 | heme [cytosol] → heme [mitochondria] | several | - | ABCB6 | 17785948 Closed in the default model.
MAR04843 | GDP [cytosol] + GTP [mitochondria] → GDP [mitochondria] + GTP [cytosol] | several | - | ALDH3A1 or ALDH3B2 or ALDH1A3 | 11078702 Closed in the default model.
MAR04850 | dUMP [mitochondria] → dUMP [cytosol] | several | - | - | 12657464, 14519855, 16194150 Closed in the default model.
MAR07859 | dUMP [cytosol] ⇌ dUMP [nucleus] | several | - | - | -
MAR04870 | malonate [cytosol] + Pi [mitochondria] → malonate [mitochondria] + Pi [cytosol] | several | - | SLC25A10 | 14598172, 10585886, 4424886, 4441366, 5099217, 8329439
MAR04874 | NH3 [cytosol] → NH3 [mitochondria] | several | - | - | 3888072 Closed in the default model.
MAR04888 | H2O [cytosol] → H2O [mitochondria] | several | - | AQP8 | 3888072, 4684694 Closed in the default model.
MAR04898 | O2 [cytosol] ⇌ O2 [mitochondria] | several | - | - | -
MAR04905 | ATP [cytosol] + Pi [mitochondria] → ATP [mitochondria] + Pi [cytosol] | several | - | - | 8132483
MAR04914 | CoA [cytosol] ⇌ CoA [mitochondria] | several | - | SLC25A16 or SLC25A42 | 14598172, 19429682
MAR04922 | CO2 [cytosol] → CO2 [mitochondria] | several | - | - | 3888072, 911815 Closed in the default model.
MAR04951 | urea [cytosol] ⇌ urea [mitochondria] | several | - | AQP9 | 10505683, 10747366, 11546670, 12571750, 12856182, 8514890, 9124577
MAR04979 | thymine [cytosol] → thymine [mitochondria] | several | - | - | 12838422, 168203, 3728675, 8438778, 12006583, 14747464, 16595656, 17187757, 17279066, 6778226, 7479738, 7419607, 1260500
MAR04998 | dGMP [mitochondria] → dGMP [cytosol] | several | - | - | -
MAR05014 | dihydrothymine [mitochondria] → dihydrothymine [cytosol] | several | - | - | 1260500
MAR09981: Transport of 5, 6-Dihydrothymine, Sodium Symport | dihydrothymine [cytosol] + Na+ [cytosol] ⇌ Na+ [extracellular] + dihydrothymine [extracellular] | several | 3.1.1.4 | - | -
MAR09982: Transport of 5, 6-Dihydrothymine, Diffusion | dihydrothymine [cytosol] → dihydrothymine [extracellular] | several | 3.1.1.4 | - | - Closed in the default model.
MAR05022 | NH4+ [cytosol] ⇌ NH4+ [mitochondria] | several | - | RHAG or RHBG or RHCG | -
MAR05036 | guanosine [mitochondria] → guanosine [cytosol] | several | - | SLC29A1 | 12838422, 12006583, 14747464, 16595656, 17187757, 17279066, 7479738
MAR05037 | guanosine [cytosol] ⇌ guanosine [extracellular] | several | - | SLC29A1 or SLC29A2 | 12838422, 12006583, 14747464, 16595656, 17187757, 17279066, 7479738
MAR05129 | guanosine [extracellular] + Na+ [extracellular] → guanosine [cytosol] + Na+ [cytosol] | several | - | SLC28A2 or SLC28A3 | 12856181, 10772724 Closed in the default model.
MAR07729 | guanosine [cytosol] ⇌ guanosine [lysosome] | several | - | SLC29A3 | -
MAR06360 | guanosine [extracellular] + 2 Na+ [extracellular] → guanosine [cytosol] + 2 Na+ [cytosol] | several | - | SLC28A3 | 12856181 Closed in the default model.
MAR09889: Guanosine Transport in via Proton Symport Reversible | guanosine [extracellular] + H+ [extracellular] → guanosine [cytosol] + H+ [cytosol] | several | - | SLC28A3 | - Closed in the default model.
MAR05043 | Pi [cytosol] + H+ [inner mitochondria] → H+ [mitochondria] + Pi [mitochondria] | several | - | SLC25A3 | 14598172, 18406340, 2670944, 8132483
MAR05222 | mitoApo-[ACP] [cytosol] → mitoApo-[ACP] [mitochondria] | several | - | - | - Closed in the default model.
MAR05225 | STAR [mitochondria] → STAR [cytosol] | several | - | - | - Closed in the default model.
MAR05224 | STAR [cytosol] → STAR [lysosome] | several | - | - | - Closed in the default model.
MAR05304 | dTMP [cytosol] → dTMP [mitochondria] | several | - | - | 17124168 Closed in the default model.
MAR05361 | propanoyl-CoA [cytosol] → propanoyl-CoA [mitochondria] | several | - | - | - Closed in the default model.
MAR06328 | ADP [cytosol] + ATP [mitochondria] ⇌ ADP [mitochondria] + ATP [cytosol] | several | - | SLC25A5 or SLC25A4 or SLC25A6 | 1459, 18406340, 8132483, 14598172
MAR06338 | ATP [mitochondria] + dATP [cytosol] → ATP [cytosol] + dATP [mitochondria] | several | - | SLC25A19 | 14598172
MAR06339 | ATP [mitochondria] + dGTP [cytosol] → ATP [cytosol] + dGTP [mitochondria] | several | - | SLC25A19 | 14598172
MAR06340 | ATP [mitochondria] + dUTP [cytosol] → ATP [cytosol] + dUTP [mitochondria] | several | - | SLC25A19 | 14598172
MAR06341 | ADP [mitochondria] + dATP [cytosol] → ADP [cytosol] + dATP [mitochondria] | several | - | SLC25A19 | 14598172
MAR06342 | ADP [mitochondria] + dGTP [cytosol] → ADP [cytosol] + dGTP [mitochondria] | several | - | SLC25A19 | 14598172
MAR06343 | ADP [mitochondria] + dUTP [cytosol] → ADP [cytosol] + dUTP [mitochondria] | several | - | SLC25A19 | 14598172
MAR06438 | 3-carboxy-alpha-chromanol [cytosol] ⇌ 3-carboxy-alpha-chromanol [mitochondria] | several | - | - | -
MAR06454 | gamma-carboxyethyl-hydroxychroman [mitochondria] → gamma-carboxyethyl-hydroxychroman [cytosol] | several | - | - | -
MAR06469 | 13-carboxy-gamma-tocopherol [cytosol] → 13-carboxy-gamma-tocopherol [mitochondria] | several | - | - | -
MAR06513 | FAD [mitochondria] + FADH2 [cytosol] → FAD [cytosol] + FADH2 [mitochondria] | several | - | - | - Closed in the default model.
MAR06517 | hydrogen-cyanide [cytosol] ⇌ hydrogen-cyanide [mitochondria] | several | - | - | -
MAR06890 | 4-hydroxybenzoate [cytosol] ⇌ 4-hydroxybenzoate [mitochondria] | several | - | - | -
MAR06902 | all-trans-decaprenyl-diphosphate [cytosol] ⇌ all-trans-decaprenyl-diphosphate [mitochondria] | several | - | - | -
MAR07638 | H+ [cytosol] → H+ [mitochondria] | several | - | SLC25A14 or UCP1 or SLC25A27 or UCP3 or UCP2 | - Closed in the default model.
MAR07708 | glyoxalate [cytosol] → glyoxalate [mitochondria] | several | - | - | - Closed in the default model.
MAR07757 | succinyl-CoA [cytosol] + H+ [inner mitochondria] → H+ [mitochondria] + succinyl-CoA [mitochondria] | several | - | DBI | -
MAR07769 | SAH [cytosol] + SAM [mitochondria] ⇌ SAH [mitochondria] + SAM [cytosol] | several | - | SLC25A26 | 14674884
MAR07833 | ATP [mitochondria] + dTTP [cytosol] → ATP [cytosol] + dTTP [mitochondria] | several | - | SLC25A19 | -
MAR07834 | ADP [mitochondria] + dTTP [cytosol] → ADP [cytosol] + dTTP [mitochondria] | several | - | SLC25A19 | -
MAR07845 | ADP [mitochondria] + dCTP [cytosol] → ADP [cytosol] + dCTP [mitochondria] | several | - | SLC25A19 | -
MAR07846 | ATP [mitochondria] + dCTP [cytosol] → ATP [cytosol] + dCTP [mitochondria] | several | - | SLC25A19 | -
MAR07914 | 10-formyl-THF-glu(5) [mitochondria] → 10-formyl-THF-glu(5) [cytosol] | several | - | - | - Closed in the default model.
MAR07915 | 10-formyl-THF-glu(5) [cytosol] → 10-formyl-THF-glu(5) [lysosome] | several | - | - | - Closed in the default model.
MAR07917 | 10-formyl-THF-glu(6) [mitochondria] → 10-formyl-THF-glu(6) [cytosol] | several | - | - | - Closed in the default model.
MAR07918 | 10-formyl-THF-glu(6) [cytosol] → 10-formyl-THF-glu(6) [lysosome] | several | - | - | - Closed in the default model.
MAR07923 | 10-formyl-THF-glu(7) [mitochondria] → 10-formyl-THF-glu(7) [cytosol] | several | - | - | -
MAR07924 | 10-formyl-THF-glu(7) [cytosol] → 10-formyl-THF-glu(7) [lysosome] | several | - | - | -
MAR07995 | vitamin D2 [cytosol] ⇌ vitamin D2 [mitochondria] | several | - | - | -
MAR07998 | 25-hydroxyvitamin D2 [cytosol] ⇌ 25-hydroxyvitamin D2 [mitochondria] | several | - | - | -
MAR08000 | (24R)-24,25-dihydroxycalciol [mitochondria] → (24R)-24,25-dihydroxycalciol [cytosol] | several | - | - | - Closed in the default model.
MAR08007 | (24R)-24,25-dihydroxycalciol [cytosol] → (24R)-24,25-dihydroxycalciol [extracellular] | several | - | - | - Closed in the default model.
MAR08001 | 24R,25-dihyoxyvitamin D2 [mitochondria] → 24R,25-dihyoxyvitamin D2 [cytosol] | several | - | - | - Closed in the default model.
MAR08002 | 24R,25-dihyoxyvitamin D2 [cytosol] → 24R,25-dihyoxyvitamin D2 [extracellular] | several | - | - | - Closed in the default model.